Transport, periplasmatic in Escherichia coli P0302308 12 (part 3 of 6)
Subsystem of AGORA2 Escherichia coli P0302308 12, a genome-scale metabolic model of Escherichia coli P0302308 12, version 2.01. It holds 1139 reactions.

reaction | equation | compartment | EC | gene rule | PMID
CTBTtpp: Crotonobetaine transport, periplasmatic | crotonobetaine [cytosol] => crotonobetaine [periplasm] | several | - | - | -
CU2tex: Cu2+ diffusion extracellular to periplasm | Cu2+ [extracellular space] <=> Cu2+ [periplasm] | several | - | - | -
Cuabcpp: Copper transport via ABC system, periplasmatic | ATP [cytosol] + Cu2+ [periplasm] + Water [cytosol] => ADP [cytosol] + Cu2+ [cytosol] + proton [cytosol] + hydrogenphosphate [cytosol] | several | - | - | -
Cut1pp: Copper export via ATPase, periplasmatic | ATP [cytosol] + Cu2+ [cytosol] + Water [cytosol] => ADP [cytosol] + Cu2+ [periplasm] + proton [cytosol] + hydrogenphosphate [cytosol] | several | - | - | -
CVM1GLUCtex: cerivastatin-M1-glucuronide diffusion extracellular to periplasm | cerivastatin-M1-glucuronide [extracellular space] <=> cerivastatin-M1-glucuronide [periplasm] | several | - | - | -
CVM1GLUCt2pp: Glucuronate transport in via proton symport cerivastatin-M1-glucuronide, periplasmatic | cerivastatin-M1-glucuronide [periplasm] + proton [periplasm] => cerivastatin-M1-glucuronide [cytosol] + proton [cytosol] | several | - | - | -
CVM23GLUCtex: cerivastatin-M23-glucuronide diffusion extracellular to periplasm | cerivastatin-M23-glucuronide [extracellular space] <=> cerivastatin-M23-glucuronide [periplasm] | several | - | - | -
CVM23GLUCt2pp: Glucuronate transport in via proton symport cerivastatin-M23-glucuronide, periplasmatic | cerivastatin-M23-glucuronide [periplasm] + proton [periplasm] => cerivastatin-M23-glucuronide [cytosol] + proton [cytosol] | several | - | - | -
CYNTtex: Cyanate diffusion extracellular to periplasm | Cyanate [extracellular space] <=> Cyanate [periplasm] | several | - | - | -
CYNTt2pp: Cyanate transport via proton symport, periplasmatic | Cyanate [periplasm] + proton [periplasm] => Cyanate [cytosol] + proton [cytosol] | several | - | - | -
CYTDtex: Cytidine diffusion extracellular to periplasm | Cytidine [extracellular space] <=> Cytidine [periplasm] | several | - | - | -
CYTDt2pp: cytidine transport in via proton symport, periplasmatic | Cytidine [periplasm] + proton [periplasm] => Cytidine [cytosol] + proton [cytosol] | several | - | - | -
CYTDt4pp: Cytidine Transport in via Sodium Symport, periplasmatic | Cytidine [periplasm] + Sodium [periplasm] => Cytidine [cytosol] + Sodium [cytosol] | several | - | - | -
CZPtex: Clonazepam diffusion extracellular to periplasm | Clonazepam [extracellular space] <=> Clonazepam [periplasm] | several | - | - | -
DAA_GLCtex: Deaminated Amiodarone Glucuronide (M14) diffusion extracellular to periplasm | Deaminated Amiodarone Glucuronide (M14) [extracellular space] <=> Deaminated Amiodarone Glucuronide (M14) [periplasm] | several | - | - | -
DAA_GLCt2pp: Glucuronate transport in via proton symport Deaminated Amiodarone Glucuronide (M14), periplasmatic | Deaminated Amiodarone Glucuronide (M14) [periplasm] + proton [periplasm] => Deaminated Amiodarone Glucuronide (M14) [cytosol] + proton [cytosol] | several | - | - | -
DAAtepp: beta-glucuronidase reaction product export Deaminated Amiodarone (M5), periplasmatic | Deaminated Amiodarone (M5) [cytosol] => Deaminated Amiodarone (M5) [periplasm] | several | - | - | -
DAAtex: Deaminated Amiodarone (M5) diffusion extracellular to periplasm | Deaminated Amiodarone (M5) [extracellular space] <=> Deaminated Amiodarone (M5) [periplasm] | several | - | - | -
DAD_2tex: 2-deoxyadenosine diffusion extracellular to periplasm | 2-deoxyadenosine [extracellular space] <=> 2-deoxyadenosine [periplasm] | several | - | - | -
DADNt2rpp: deoxyadenosine transport in via proton symport reversible, periplasmatic | 2-deoxyadenosine [periplasm] + proton [periplasm] <=> 2-deoxyadenosine [cytosol] + proton [cytosol] | several | - | - | -
DCF_GLCtex: Diclofenac Acyl Glucuronide diffusion extracellular to periplasm | Diclofenac Acyl Glucuronide [extracellular space] <=> Diclofenac Acyl Glucuronide [periplasm] | several | - | - | -
DCF_GLCt2pp: Glucuronate transport in via proton symport Diclofenac Acyl Glucuronide, periplasmatic | Diclofenac Acyl Glucuronide [periplasm] + proton [periplasm] => Diclofenac Acyl Glucuronide [cytosol] + proton [cytosol] | several | - | - | -
DCFtepp: beta-glucuronidase reaction product export Diclofenac, periplasmatic | Diclofenac [cytosol] => Diclofenac [periplasm] | several | - | - | -
DCFtex: Diclofenac diffusion extracellular to periplasm | Diclofenac [extracellular space] <=> Diclofenac [periplasm] | several | - | - | -
DCYTtex: Deoxycytidine diffusion extracellular to periplasm | Deoxycytidine [extracellular space] <=> Deoxycytidine [periplasm] | several | - | - | -
DCYTt2rpp: deoxycytidine transport in via proton symport reversible, periplasmatic | Deoxycytidine [periplasm] + proton [periplasm] <=> Deoxycytidine [cytosol] + proton [cytosol] | several | - | - | -
DDEA_GLCtex: Di-N-Desethylamiodarone Glucuronide Conjugate (DDEA_Glc)  diffusion extracellular to periplasm | Di-N-Desethylamiodarone Glucuronide Conjugate (DDEA_Glc) [extracellular space] <=> Di-N-Desethylamiodarone Glucuronide Conjugate (DDEA_Glc) [periplasm] | several | - | - | -
DDEA_GLCt2pp: Glucuronate transport in via proton symport Di-N-Desethylamiodarone Glucuronide Conjugate (DDEA_Glc), periplasmatic | Di-N-Desethylamiodarone Glucuronide Conjugate (DDEA_Glc) [periplasm] + proton [periplasm] => Di-N-Desethylamiodarone Glucuronide Conjugate (DDEA_Glc) [cytosol] + proton [cytosol] | several | - | - | -
DDEAtepp: beta-glucuronidase reaction product export Di-N-Desethylamiodarone (DDEA), periplasmatic | Di-N-Desethylamiodarone (DDEA) [cytosol] => Di-N-Desethylamiodarone (DDEA) [periplasm] | several | - | - | -
DDEAtex: Di-N-Desethylamiodarone (DDEA)  diffusion extracellular to periplasm | Di-N-Desethylamiodarone (DDEA) [extracellular space] <=> Di-N-Desethylamiodarone (DDEA) [periplasm] | several | - | - | -
DES_ASTZL_GLCtex: Desmethylastemozole Glucuronide diffusion extracellular to periplasm | Desmethylastemozole Glucuronide [extracellular space] <=> Desmethylastemozole Glucuronide [periplasm] | several | - | - | -
DES_ASTZL_GLCt2pp: Glucuronate transport in via proton symport Desmethylastemozole Glucuronide, periplasmatic | Desmethylastemozole Glucuronide [periplasm] + proton [periplasm] => Desmethylastemozole Glucuronide [cytosol] + proton [cytosol] | several | - | - | -
DES_ASTZLtepp: beta-glucuronidase reaction product export Desmethylastemizole, periplasmatic | Desmethylastemizole [cytosol] => Desmethylastemizole [periplasm] | several | - | - | -
DES_ASTZLtex: Desmethylastemizole diffusion extracellular to periplasm | Desmethylastemizole [extracellular space] <=> Desmethylastemizole [periplasm] | several | - | - | -
DFDCYTDtex: Gemcitabine diffusion extracellular to periplasm | Gemcitabine [extracellular space] <=> Gemcitabine [periplasm] | several | - | - | -
DFDCYTDDepp: Cytidine Deaminase (Gemcitabine), periplasmatic | Gemcitabine + Water + proton => 2,2-Difluorodeoxyuridine + Ammonium | periplasm | - | - | -
DFDURItex: 2,2-Difluorodeoxyuridine diffusion extracellular to periplasm | 2,2-Difluorodeoxyuridine [extracellular space] <=> 2,2-Difluorodeoxyuridine [periplasm] | several | - | - | -
DGSNtex: Deoxyguanosine diffusion extracellular to periplasm | Deoxyguanosine [extracellular space] <=> Deoxyguanosine [periplasm] | several | - | - | -
DGSNt2pp: deoxyguanosine transport in via proton symport, periplasmatic | Deoxyguanosine [periplasm] + proton [periplasm] => Deoxyguanosine [cytosol] + proton [cytosol] | several | - | - | -
DH5FURAtex: 5,6-Dihydro-5-fluorouracil diffusion extracellular to periplasm | 5,6-Dihydro-5-fluorouracil [extracellular space] <=> 5,6-Dihydro-5-fluorouracil [periplasm] | several | - | - | -
DH5FURAtpp: 5,6-Dihydro 5-Fluoro Uracil Transport via Faciliated Diffusion, periplasmatic | 5,6-Dihydro-5-fluorouracil [periplasm] <=> 5,6-Dihydro-5-fluorouracil [cytosol] | several | - | - | -
DHCINNMtex: 2,3-dihydroxicinnamic acid diffusion extracellular to periplasm | 2,3-dihydroxicinnamic acid [extracellular space] <=> 2,3-dihydroxicinnamic acid [periplasm] | several | - | - | -
DHCINNMt2rpp: 2,3-dihydroxicinnamic acid transport in via proton symport reversible, periplasmatic | 2,3-dihydroxicinnamic acid [periplasm] + proton [periplasm] <=> 2,3-dihydroxicinnamic acid [cytosol] + proton [cytosol] | several | - | - | -
DHPPPNtex: 3-(2,3-Dihydroxyphenyl)propanoate diffusion extracellular to periplasm | 3-(2,3-Dihydroxyphenyl)propanoate [extracellular space] <=> 3-(2,3-Dihydroxyphenyl)propanoate [periplasm] | several | - | - | -
DHPPPNt2rpp: 3-(2,3-Dihydroxyphenyl)propanoate transport in via proton symport reversible, periplasmatic | 3-(2,3-Dihydroxyphenyl)propanoate [periplasm] + proton [periplasm] <=> 3-(2,3-Dihydroxyphenyl)propanoate [cytosol] + proton [cytosol] | several | - | - | -
DIGOXIN_GLCtex: Digoxin 16-Glucuronide diffusion extracellular to periplasm | Digoxin 16-Glucuronide [extracellular space] <=> Digoxin 16-Glucuronide [periplasm] | several | - | - | -
DIGOXIN_GLCt2pp: Glucuronate transport in via proton symport Digoxin 16-Glucuronide, periplasmatic | Digoxin 16-Glucuronide [periplasm] + proton [periplasm] => Digoxin 16-Glucuronide [cytosol] + proton [cytosol] | several | - | - | -
DIGOXINtepp: beta-glucuronidase reaction product export Digoxin, periplasmatic | Digoxin [cytosol] => Digoxin [periplasm] | several | - | - | -
DIGOXINtex: Digoxin diffusion extracellular to periplasm | Digoxin [extracellular space] <=> Digoxin [periplasm] | several | - | - | -
DINtex: Deoxyinosine diffusion extracellular to periplasm | Deoxyinosine [extracellular space] <=> Deoxyinosine [periplasm] | several | - | - | -
DINSt2pp: deoxyinosine transport in via proton symport, periplasmatic | Deoxyinosine [periplasm] + proton [periplasm] => Deoxyinosine [cytosol] + proton [cytosol] | several | - | - | -
DLB_GLCtex: Deleobuvir Glucuronide diffusion extracellular to periplasm | Deleobuvir Glucuronide [extracellular space] <=> Deleobuvir Glucuronide [periplasm] | several | - | - | -
DLB_GLCt2pp: Glucuronate transport in via proton symport Deleobuvir Glucuronide, periplasmatic | Deleobuvir Glucuronide [periplasm] + proton [periplasm] => Deleobuvir Glucuronide [cytosol] + proton [cytosol] | several | - | - | -
DLBtepp: beta-glucuronidase reaction product export Deleobuvir, periplasmatic | Deleobuvir [cytosol] => Deleobuvir [periplasm] | several | - | - | -
DLBtex: Deleobuvir diffusion extracellular to periplasm | Deleobuvir [extracellular space] <=> Deleobuvir [periplasm] | several | - | - | -
DMAtex: Dimethylamine diffusion extracellular to periplasm | Dimethylamine [extracellular space] <=> Dimethylamine [periplasm] | several | - | - | -
DMAt2rpp: Dimethylamine transport via proton symport, reversible, periplasmatic | Dimethylamine [periplasm] + proton [periplasm] <=> Dimethylamine [cytosol] + proton [cytosol] | several | - | - | -
DMSOtex: Dimethyl sulfoxide diffusion extracellular to periplasm | Dimethyl sulfoxide [extracellular space] <=> Dimethyl sulfoxide [periplasm] | several | - | - | -
DMStex: Dimethyl sulfide diffusion extracellular to periplasm | Dimethyl sulfide [extracellular space] <=> Dimethyl sulfide [periplasm] | several | - | - | -
DNPZ_5DEStepp: beta-glucuronidase reaction product export 5-O-Desmethyl Donepezil, periplasmatic | 5-O-Desmethyl Donepezil [cytosol] => 5-O-Desmethyl Donepezil [periplasm] | several | - | - | -
DNPZ_5DEStex: 5-O-Desmethyl Donepezil diffusion extracellular to periplasm | 5-O-Desmethyl Donepezil [extracellular space] <=> 5-O-Desmethyl Donepezil [periplasm] | several | - | - | -
DNPZ_6DEStepp: beta-glucuronidase reaction product export 6-O-Desmethyldonepezil, periplasmatic | 6-O-Desmethyldonepezil [cytosol] => 6-O-Desmethyldonepezil [periplasm] | several | - | - | -
DNPZ_6DEStex: 6-O-Desmethyldonepezil diffusion extracellular to periplasm | 6-O-Desmethyldonepezil [extracellular space] <=> 6-O-Desmethyldonepezil [periplasm] | several | - | - | -
DNPZ_M11tex: Donepezil Metabolite M11 diffusion extracellular to periplasm | Donepezil Metabolite M11 [extracellular space] <=> Donepezil Metabolite M11 [periplasm] | several | - | - | -
DNPZ_M11t2pp: Glucuronate transport in via proton symport Donepezil Metabolite M11, periplasmatic | Donepezil Metabolite M11 [periplasm] + proton [periplasm] => Donepezil Metabolite M11 [cytosol] + proton [cytosol] | several | - | - | -
DNPZ_M12tex: Donepezil Metabolite M12 diffusion extracellular to periplasm | Donepezil Metabolite M12 [extracellular space] <=> Donepezil Metabolite M12 [periplasm] | several | - | - | -
DNPZ_M12t2pp: Glucuronate transport in via proton symport Donepezil Metabolite M12, periplasmatic | Donepezil Metabolite M12 [periplasm] + proton [periplasm] => Donepezil Metabolite M12 [cytosol] + proton [cytosol] | several | - | - | -
DNPZ_M13tex: Donepezil Metabolite M13 diffusion extracellular to periplasm | Donepezil Metabolite M13 [extracellular space] <=> Donepezil Metabolite M13 [periplasm] | several | - | - | -
DNPZ_M13t2pp: Glucuronate transport in via proton symport Donepezil Metabolite M13, periplasmatic | Donepezil Metabolite M13 [periplasm] + proton [periplasm] => Donepezil Metabolite M13 [cytosol] + proton [cytosol] | several | - | - | -
DNPZ_M14tex: Donepezil Metabolite M14 diffusion extracellular to periplasm | Donepezil Metabolite M14 [extracellular space] <=> Donepezil Metabolite M14 [periplasm] | several | - | - | -
DNPZ_M14t2pp: Glucuronate transport in via proton symport Donepezil Metabolite M14, periplasmatic | Donepezil Metabolite M14 [periplasm] + proton [periplasm] => Donepezil Metabolite M14 [cytosol] + proton [cytosol] | several | - | - | -
DNPZ_M9tepp: beta-glucuronidase reaction product export Donepezil Metabolite M9, periplasmatic | Donepezil Metabolite M9 [cytosol] => Donepezil Metabolite M9 [periplasm] | several | - | - | -
DNPZ_M9tex: Donepezil Metabolite M9 diffusion extracellular to periplasm | Donepezil Metabolite M9 [extracellular space] <=> Donepezil Metabolite M9 [periplasm] | several | - | - | -
DOH_ETR_GLCtex: Etravarine Dihydroxylated Glucuronide diffusion extracellular to periplasm | Etravarine Dihydroxylated Glucuronide [extracellular space] <=> Etravarine Dihydroxylated Glucuronide [periplasm] | several | - | - | -
DOH_ETR_GLCt2pp: Glucuronate transport in via proton symport Etravarine Dihydroxylated Glucuronide, periplasmatic | Etravarine Dihydroxylated Glucuronide [periplasm] + proton [periplasm] => Etravarine Dihydroxylated Glucuronide [cytosol] + proton [cytosol] | several | - | - | -
DOH_ETRtepp: beta-glucuronidase reaction product export Etravarine Dihydroxylated (M4  M5  M6), periplasmatic | Etravarine Dihydroxylated (M4, M5, M6) [cytosol] => Etravarine Dihydroxylated (M4, M5, M6) [periplasm] | several | - | - | -
DOH_ETRtex: Etravarine Dihydroxylated (M4, M5, M6) diffusion extracellular to periplasm | Etravarine Dihydroxylated (M4, M5, M6) [extracellular space] <=> Etravarine Dihydroxylated (M4, M5, M6) [periplasm] | several | - | - | -
DOH_VCZ_GLCtex: Dihydroxyvoriconazole Glucuronide diffusion extracellular to periplasm | Dihydroxyvoriconazole Glucuronide [extracellular space] <=> Dihydroxyvoriconazole Glucuronide [periplasm] | several | - | - | -
DOH_VCZ_GLCt2pp: Glucuronate transport in via proton symport Dihydroxyvoriconazole Glucuronide, periplasmatic | Dihydroxyvoriconazole Glucuronide [periplasm] + proton [periplasm] => Dihydroxyvoriconazole Glucuronide [cytosol] + proton [cytosol] | several | - | - | -
DOH_VCZtepp: beta-glucuronidase reaction product export Dihydroxyvoriconazole, periplasmatic | Dihydroxyvoriconazole [cytosol] => Dihydroxyvoriconazole [periplasm] | several | - | - | -
DOH_VCZtex: Dihydroxyvoriconazole diffusion extracellular to periplasm | Dihydroxyvoriconazole [extracellular space] <=> Dihydroxyvoriconazole [periplasm] | several | - | - | -
DRIBtex: 2-deoxy-D-ribose diffusion extracellular to periplasm | 2-deoxy-D-ribose [extracellular space] <=> 2-deoxy-D-ribose [periplasm] | several | - | - | -
DRIBabcpp: Deoxyribose transport via ABC system, periplasmatic | ATP [cytosol] + 2-deoxy-D-ribose [periplasm] + Water [cytosol] => ADP [cytosol] + 2-deoxy-D-ribose [cytosol] + proton [cytosol] + hydrogenphosphate [cytosol] | several | - | - | -
DURItex: Deoxyuridine diffusion extracellular to periplasm | Deoxyuridine [extracellular space] <=> Deoxyuridine [periplasm] | several | - | - | -
DURIt2pp: deoxyuridine transport in via proton symport, periplasmatic | Deoxyuridine [periplasm] + proton [periplasm] => Deoxyuridine [cytosol] + proton [cytosol] | several | - | - | -
DXO_GLCtex: Dextrorphan O-Glucuronide diffusion extracellular to periplasm | Dextrorphan O-Glucuronide [extracellular space] <=> Dextrorphan O-Glucuronide [periplasm] | several | - | - | -
DXO_GLCt2pp: Glucuronate transport in via proton symport Dextrorphan O-Glucuronide, periplasmatic | Dextrorphan O-Glucuronide [periplasm] + proton [periplasm] => Dextrorphan O-Glucuronide [cytosol] + proton [cytosol] | several | - | - | -
DXOtepp: beta-glucuronidase reaction product export Dextrorphan, periplasmatic | Dextrorphan [cytosol] => Dextrorphan [periplasm] | several | - | - | -
DXOtex: Dextrorphan diffusion extracellular to periplasm | Dextrorphan [extracellular space] <=> Dextrorphan [periplasm] | several | - | - | -
EFV_GLCtex: Efavirenz Glucuronide diffusion extracellular to periplasm | Efavirenz Glucuronide [extracellular space] <=> Efavirenz Glucuronide [periplasm] | several | - | - | -
EFV_GLCt2pp: Glucuronate transport in via proton symport Efavirenz Glucuronide, periplasmatic | Efavirenz Glucuronide [periplasm] + proton [periplasm] => Efavirenz Glucuronide [cytosol] + proton [cytosol] | several | - | - | -
EFVtepp: beta-glucuronidase reaction product export Efavirenz, periplasmatic | Efavirenz [cytosol] => Efavirenz [periplasm] | several | - | - | -
EFVtex: Efavirenz diffusion extracellular to periplasm | Efavirenz [extracellular space] <=> Efavirenz [periplasm] | several | - | - | -
ELTR_GLCtex: Eltrombopag Glucuronide (M2) diffusion extracellular to periplasm | Eltrombopag Glucuronide (M2) [extracellular space] <=> Eltrombopag Glucuronide (M2) [periplasm] | several | - | - | -
ELTR_GLCt2pp: Glucuronate transport in via proton symport Eltrombopag Glucuronide (M2), periplasmatic | Eltrombopag Glucuronide (M2) [periplasm] + proton [periplasm] => Eltrombopag Glucuronide (M2) [cytosol] + proton [cytosol] | several | - | - | -
ELTR_M3tex: Eltrombopag M3 (Glucuronide Conjugate) diffusion extracellular to periplasm | Eltrombopag M3 (Glucuronide Conjugate) [extracellular space] <=> Eltrombopag M3 (Glucuronide Conjugate) [periplasm] | several | - | - | -
ELTR_M3t2pp: Glucuronate transport in via proton symport Eltrombopag M3 (Glucuronide Conjugate), periplasmatic | Eltrombopag M3 (Glucuronide Conjugate) [periplasm] + proton [periplasm] => Eltrombopag M3 (Glucuronide Conjugate) [cytosol] + proton [cytosol] | several | - | - | -
ELTR_M4tex: Eltrombopag M4 (Glucuronide Conjugate) diffusion extracellular to periplasm | Eltrombopag M4 (Glucuronide Conjugate) [extracellular space] <=> Eltrombopag M4 (Glucuronide Conjugate) [periplasm] | several | - | - | -
ELTR_M4t2pp: Glucuronate transport in via proton symport Eltrombopag M4 (Glucuronide Conjugate), periplasmatic | Eltrombopag M4 (Glucuronide Conjugate) [periplasm] + proton [periplasm] => Eltrombopag M4 (Glucuronide Conjugate) [cytosol] + proton [cytosol] | several | - | - | -
ELTRtepp: beta-glucuronidase reaction product export Eltrombopag, periplasmatic | Eltrombopag [cytosol] => Eltrombopag [periplasm] | several | - | - | -
ELTRtex: Eltrombopag diffusion extracellular to periplasm | Eltrombopag [extracellular space] <=> Eltrombopag [periplasm] | several | - | - | -
ESTRADIOLGLCtex: 17beta-estradiol 3-glucosiduronic acid diffusion extracellular to periplasm | 17beta-estradiol 3-glucosiduronic acid [extracellular space] <=> 17beta-estradiol 3-glucosiduronic acid [periplasm] | several | - | - | -
ESTRADIOLGLCt2ipp: Glucuronate transport in via proton symport estradiol-17-glucuronide, periplasmatic | 17beta-estradiol 3-glucosiduronic acid [periplasm] + proton [periplasm] => 17beta-estradiol 3-glucosiduronic acid [cytosol] + proton [cytosol] | several | - | - | -
ESTRADIOLtepp: beta-glucuronidase reaction product export estradiol, periplasmatic | Estradiol c [cytosol] => Estradiol c [periplasm] | several | - | - | -
ESTRADIOLtex: estradiol diffusion extracellular to periplasm | Estradiol c [extracellular space] <=> Estradiol c [periplasm] | several | - | - | -
ESTRIOLGLCtex: 16-Glucuronide-estriol diffusion extracellular to periplasm | 16-Glucuronide-estriol [extracellular space] <=> 16-Glucuronide-estriol [periplasm] | several | - | - | -
ESTRIOLGLCt2pp: Glucuronate transport in via proton symport estriol-16-glucuronide, periplasmatic | 16-Glucuronide-estriol [periplasm] + proton [periplasm] => 16-Glucuronide-estriol [cytosol] + proton [cytosol] | several | - | - | -
ESTRIOLtepp: beta-glucuronidase reaction product export estriol, periplasmatic | Estriol c [cytosol] => Estriol c [periplasm] | several | - | - | -
ESTRIOLtex: estriol diffusion extracellular to periplasm | Estriol c [extracellular space] <=> Estriol c [periplasm] | several | - | - | -
ESTRONEGLCtex: estrone 3-glucosiduronic acid diffusion extracellular to periplasm | estrone 3-glucosiduronic acid [extracellular space] <=> estrone 3-glucosiduronic acid [periplasm] | several | - | - | -
ESTRONEGLCt2pp: Glucuronate transport in via proton symport Estrone-3-glucuronide, periplasmatic | estrone 3-glucosiduronic acid [periplasm] + proton [periplasm] => estrone 3-glucosiduronic acid [cytosol] + proton [cytosol] | several | - | - | -
ESTRONEtex: estrone diffusion extracellular to periplasm | Estrone cytosol [extracellular space] <=> Estrone cytosol [periplasm] | several | - | - | -
ESTRONEtpp: beta-glucuronidase reaction product export estrone, periplasmatic | Estrone cytosol [cytosol] => Estrone cytosol [periplasm] | several | - | - | -
ETHAtex: etha[c] diffusion extracellular to periplasm | Ethanolamine [extracellular space] <=> Ethanolamine [periplasm] | several | - | - | -
ETHAt2pp: Ethanolamine transport in via proton symport, periplasmatic | Ethanolamine [periplasm] + proton [periplasm] => Ethanolamine [cytosol] + proton [cytosol] | several | - | - | -
ETHSO3tex: ethanesulfonate diffusion extracellular to periplasm | ethanesulfonate [extracellular space] <=> ethanesulfonate [periplasm] | several | - | - | -
ETHSO3abcpp: ethanesulfonate transport via ABC system, periplasmatic | ATP [cytosol] + ethanesulfonate [periplasm] + Water [cytosol] => ADP [cytosol] + ethanesulfonate [cytosol] + proton [cytosol] + hydrogenphosphate [cytosol] | several | - | - | -
ETOHtex: ethanol diffusion extracellular to periplasm | Ethanol [extracellular space] <=> Ethanol [periplasm] | several | - | - | -
ETOHt2rpp: ethanol reversible transport via proton symport, periplasmatic | Ethanol [periplasm] + proton [periplasm] <=> Ethanol [cytosol] + proton [cytosol] | several | - | - | -
EZTMB_GLCtex: Ezetimibe Glucuronide diffusion extracellular to periplasm | Ezetimibe Glucuronide [extracellular space] <=> Ezetimibe Glucuronide [periplasm] | several | - | - | -
EZTMB_GLCt2pp: Glucuronate transport in via proton symport Ezetimibe Glucuronide, periplasmatic | Ezetimibe Glucuronide [periplasm] + proton [periplasm] => Ezetimibe Glucuronide [cytosol] + proton [cytosol] | several | - | - | -
EZTMBtepp: beta-glucuronidase reaction product export Ezetimibe, periplasmatic | Ezetimibe [cytosol] => Ezetimibe [periplasm] | several | - | - | -
EZTMBtex: Ezetimibe diffusion extracellular to periplasm | Ezetimibe [extracellular space] <=> Ezetimibe [periplasm] | several | - | - | -
FALDtex: formaldehyde diffusion extracellular to periplasm | formaldehyde [extracellular space] <=> formaldehyde [periplasm] | several | - | - | -
r1421pp: Free Diffusion, periplasmatic | formaldehyde [periplasm] <=> formaldehyde [cytosol] | several | - | - | -
FCSNtex: 5-Fluorocytosine diffusion extracellular to periplasm | 5-Fluorocytosine [extracellular space] <=> 5-Fluorocytosine [periplasm] | several | - | - | -
FCSNtpp: 5-fluorocytosine transport via Faciliated Diffusion, periplasmatic | 5-Fluorocytosine [periplasm] <=> 5-Fluorocytosine [cytosol] | several | - | - | -
FE2tex: Fe2+ diffusion extracellular to periplasm | Fe2+ [extracellular space] <=> Fe2+ [periplasm] | several | - | - | -
FE2abcpp: iron (II) transport via ABC system, periplasmatic | ATP [cytosol] + Fe2+ [periplasm] + Water [cytosol] => ADP [cytosol] + Fe2+ [cytosol] + proton [cytosol] + hydrogenphosphate [cytosol] | several | - | - | -
FE3tex: Fe3+ diffusion extracellular to periplasm | Fe3+ [extracellular space] <=> Fe3+ [periplasm] | several | - | - | -
FE3abcpp: iron (III) transport via ABC system, periplasmatic | ATP [cytosol] + Fe3+ [periplasm] + Water [cytosol] => ADP [cytosol] + Fe3+ [cytosol] + proton [cytosol] + hydrogenphosphate [cytosol] | several | 3.6.3.30 | - | -
FE3t4pp: iron III transport, periplasmatic | Fe3+ [periplasm] => Fe3+ [cytosol] | several | - | - | -
FECRMtex: Ferrichrome diffusion extracellular to periplasm | Ferrichrome [extracellular space] <=> Ferrichrome [periplasm] | several | - | - | -
FECRMabcpp: Ferrichrome transport via ABC module, periplasmatic | ATP [cytosol] + Ferrichrome [periplasm] + Water [cytosol] => ADP [cytosol] + Ferrichrome [cytosol] + proton [cytosol] + hydrogenphosphate [cytosol] | several | 3.6.3.34 | - | -
FOLtepp: Folate secretion, periplasmatic | Folate [cytosol] => Folate [periplasm] | several | - | - | -
FOLtex: Folate diffusion extracellular to periplasm | Folate [extracellular space] <=> Folate [periplasm] | several | - | - | -
FORtex: Formate diffusion extracellular to periplasm | Formate [extracellular space] <=> Formate [periplasm] | several | - | - | -
FORt2rpp: formate transport in via proton symport, periplasmatic | Formate [periplasm] + proton [periplasm] <=> Formate [cytosol] + proton [cytosol] | several | - | - | -
FRUURtex: D-Fructuronate diffusion extracellular to periplasm | D-Fructuronate [extracellular space] <=> D-Fructuronate [periplasm] | several | - | - | -
FRUURt2rpp: D-fructuronate transport via proton symport, reversible, periplasmatic | D-Fructuronate [periplasm] + proton [periplasm] <=> D-Fructuronate [cytosol] + proton [cytosol] | several | - | - | -
FRUtex: D-Fructose diffusion extracellular to periplasm | D-Fructose [extracellular space] <=> D-Fructose [periplasm] | several | - | - | -
FRUptspp: D-fructose transport via PEP:Pyr PTS, periplasmatic | D-Fructose [periplasm] + Phosphoenolpyruvate [cytosol] => D-Fructose 1-phosphate [cytosol] + Pyruvate [cytosol] | several | - | - | -
FUC1P_Ltex: L-Fucose 1-phosphate diffusion extracellular to periplasm | L-Fucose 1-phosphate [extracellular space] <=> L-Fucose 1-phosphate [periplasm] | several | - | - | -
F1PPtpp: Fucose 1-phosphate transport via phosphate antiport, periplasmatic | L-Fucose 1-phosphate [periplasm] + 2 hydrogenphosphate [cytosol] <=> L-Fucose 1-phosphate [cytosol] + 2 hydrogenphosphate [periplasm] | several | - | - | -
FUMtex: Fumarate diffusion extracellular to periplasm | Fumarate [extracellular space] <=> Fumarate [periplasm] | several | - | - | -
FUMt2_2pp: Fumarate transport via proton symport (2 H), periplasmatic | Fumarate [periplasm] + 2 proton [periplasm] => Fumarate [cytosol] + 2 proton [cytosol] | several | - | - | -
FUMtpp: Fumarate transport via diffusion, periplasmatic | Fumarate [cytosol] <=> Fumarate [periplasm] | several | - | - | -
FUMt2pp: fumarate irreversible transport via symport, periplasmatic | Fumarate [periplasm] + proton [periplasm] => Fumarate [cytosol] + proton [cytosol] | several | - | - | -
FVSGLUCtex: fluvstatin-glucuronide diffusion extracellular to periplasm | fluvstatin-glucuronide [extracellular space] <=> fluvstatin-glucuronide [periplasm] | several | - | - | -
FVSGLUCt2pp: Glucuronate transport in via proton symport fluvstatin-glucuronide, periplasmatic | fluvstatin-glucuronide [periplasm] + proton [periplasm] => fluvstatin-glucuronide [cytosol] + proton [cytosol] | several | - | - | -
FVSTETGLUtex: des-isopropyl-dihydro-fluvastatin-tetranor-glucuronide diffusion extracellular to periplasm | des-isopropyl-dihydro-fluvastatin-tetranor-glucuronide [extracellular space] <=> des-isopropyl-dihydro-fluvastatin-tetranor-glucuronide [periplasm] | several | - | - | -
FVSTETGLUt2pp: Glucuronate transport in via proton symport des-isopropyl-dihydro-fluvastatin-tetranor-glucuronide, periplasmatic | des-isopropyl-dihydro-fluvastatin-tetranor-glucuronide [periplasm] + proton [periplasm] => des-isopropyl-dihydro-fluvastatin-tetranor-glucuronide [cytosol] + proton [cytosol] | several | - | - | -
FVSTETtepp: beta-glucuronidase reaction product export des-isopropyl-dihydro-fluvastatin-tetranor, periplasmatic | des-isopropyl-dihydro-fluvastatin-tetranor [cytosol] => des-isopropyl-dihydro-fluvastatin-tetranor [periplasm] | several | - | - | -
FVSTETtex: des-isopropyl-dihydro-fluvastatin-tetranor diffusion extracellular to periplasm | des-isopropyl-dihydro-fluvastatin-tetranor [extracellular space] <=> des-isopropyl-dihydro-fluvastatin-tetranor [periplasm] | several | - | - | -
FVStepp: beta-glucuronidase reaction product export fluvastatin, periplasmatic | fluvastatin [cytosol] => fluvastatin [periplasm] | several | - | - | -
FVStex: fluvastatin diffusion extracellular to periplasm | fluvastatin [extracellular space] <=> fluvastatin [periplasm] | several | - | - | -
G6Ptex: D-Glucose 6-phosphate diffusion extracellular to periplasm | D-Glucose 6-phosphate [extracellular space] <=> D-Glucose 6-phosphate [periplasm] | several | - | - | -
G6Pt6_2pp: Glucose-6-phosphate transport via phosphate antiport, periplasmatic | D-Glucose 6-phosphate [periplasm] + 2 hydrogenphosphate [cytosol] => D-Glucose 6-phosphate [cytosol] + 2 hydrogenphosphate [periplasm] | several | - | - | -
GALCTN_Dtex: D-Galactonate diffusion extracellular to periplasm | D-Galactonate [extracellular space] <=> D-Galactonate [periplasm] | several | - | - | -
GALCTNt2rpp: D-galactonate transport via proton symport, reversible, periplasmatic | D-Galactonate [periplasm] + proton [periplasm] <=> D-Galactonate [cytosol] + proton [cytosol] | several | - | - | -
GALCT_Dtex: D-Galactarate diffusion extracellular to periplasm | D-Galactarate [extracellular space] <=> D-Galactarate [periplasm] | several | - | - | -
GALACtpp: galactarate transport in via proton symport, periplasmatic | D-Galactarate [periplasm] + proton [periplasm] <=> D-Galactarate [cytosol] + proton [cytosol] | several | - | - | -
GALTtex: galactitol diffusion extracellular to periplasm | galactitol [extracellular space] <=> galactitol [periplasm] | several | - | - | -
GALTptspp: Galactitol transport via PEP:Pyr PTS, periplasmatic | galactitol [periplasm] + Phosphoenolpyruvate [cytosol] => Galactitol 1-phosphate [cytosol] + Pyruvate [cytosol] | several | - | - | -
GALURt2rpp: galacturonate transport in via proton symport, periplasmatic | D-Galacturonate [cytosol] + proton [cytosol] <=> D-Galacturonate [periplasm] + proton [periplasm] | several | - | - | -
GALURtex: D-Galacturonate diffusion extracellular to periplasm | D-Galacturonate [extracellular space] <=> D-Galacturonate [periplasm] | several | - | - | -
GALtex: D-Galactose diffusion extracellular to periplasm | D-Galactose [extracellular space] <=> D-Galactose [periplasm] | several | - | - | -
GALabcpp: D-galactose transport via ABC system, periplasmatic | ATP [cytosol] + D-Galactose [periplasm] + Water [cytosol] => ADP [cytosol] + D-Galactose [cytosol] + proton [cytosol] + hydrogenphosphate [cytosol] | several | 3.6.3.17 | - | -
GALt1rpp: Galactose Transport (Uniport), periplasmatic | D-Galactose [periplasm] <=> D-Galactose [cytosol] | several | - | - | -
GALt2_2ipp: D-Galactose Transport via Proton Symport, periplasmatic | D-Galactose [periplasm] + 2 proton [periplasm] => D-Galactose [cytosol] + 2 proton [cytosol] | several | - | - | -
GAMtex: D-Glucosamine diffusion extracellular to periplasm | D-Glucosamine [extracellular space] <=> D-Glucosamine [periplasm] | several | - | - | -
GAMptspp: D-glucosamine transport via PEP:Pyr PTS, periplasmatic | D-Glucosamine [periplasm] + Phosphoenolpyruvate [cytosol] => D-Glucosamine 6-phosphate [cytosol] + Pyruvate [cytosol] | several | - | - | -
GBBTNtpp: gamma-butyrobetaine transport, periplasmatic | gamma-butyrobetaine [cytosol] => gamma-butyrobetaine [periplasm] | several | - | - | -
GLC3MEACPtex: glucuronide-conjugate of 3-methoxy-acetaminophen diffusion extracellular to periplasm | glucuronide-conjugate of 3-methoxy-acetaminophen [extracellular space] <=> glucuronide-conjugate of 3-methoxy-acetaminophen [periplasm] | several | - | - | -
GLC3MEACPt2pp: Glucuronate transport in via proton symport glucuronide-conjugate of 3-methoxy-acetaminophen, periplasmatic | glucuronide-conjugate of 3-methoxy-acetaminophen [periplasm] + proton [periplasm] => glucuronide-conjugate of 3-methoxy-acetaminophen [cytosol] + proton [cytosol] | several | - | - | -
GLCNtex: D-gluconate diffusion extracellular to periplasm | D-gluconate [extracellular space] <=> D-gluconate [periplasm] | several | - | - | -
GLCNt2rpp: D-gluconate transport via proton symport, reversible, periplasmatic | D-gluconate [periplasm] + proton [periplasm] <=> D-gluconate [cytosol] + proton [cytosol] | several | - | - | -
GLCRtex: D-glucarate(2-) diffusion extracellular to periplasm | D-glucarate(2-) [extracellular space] <=> D-glucarate(2-) [periplasm] | several | - | - | -
GLCRt2pp: glucarate transport in via proton symport, periplasmatic | D-glucarate(2-) [periplasm] + proton [periplasm] <=> D-glucarate(2-) [cytosol] + proton [cytosol] | several | - | - | -
GLCURtex: D-glucuronate diffusion extracellular to periplasm | D-glucuronate [extracellular space] <=> D-glucuronate [periplasm] | several | - | - | -
GLCURt2rpp: glucuronate transport in via proton symport, periplasmatic | D-glucuronate [periplasm] + proton [periplasm] <=> D-glucuronate [cytosol] + proton [cytosol] | several | - | - | -
GLC_Dtex: D-glucose diffusion extracellular to periplasm | D-glucose [extracellular space] <=> D-glucose [periplasm] | several | - | - | -
GLCabcpp: D-glucose transport via ABC system, periplasmatic | ATP [cytosol] + D-glucose [periplasm] + Water [cytosol] => ADP [cytosol] + D-glucose [cytosol] + proton [cytosol] + hydrogenphosphate [cytosol] | several | 3.6.3.17 | - | -
GLCptspp: D-glucose transport via PEP:Pyr PTS, periplasmatic | D-glucose [periplasm] + Phosphoenolpyruvate [cytosol] => D-Glucose 6-phosphate [cytosol] + Pyruvate [cytosol] | several | - | - | -
GLCt2pp: D-glucose transport in via proton symport, periplasmatic | D-glucose [periplasm] + proton [periplasm] => D-glucose [cytosol] + proton [cytosol] | several | - | - | -
GLN_Ltex: L-glutamine diffusion extracellular to periplasm | L-glutamine [extracellular space] <=> L-glutamine [periplasm] | several | - | - | -
GLNabcpp: L-glutamine transport via ABC system, periplasmatic | ATP [cytosol] + L-glutamine [periplasm] + Water [cytosol] => ADP [cytosol] + L-glutamine [cytosol] + proton [cytosol] + hydrogenphosphate [cytosol] | several | 3.6.3.21 | - | -
GLNt2rpp: L-glutamine reversible transport via proton symport, periplasmatic | L-glutamine [periplasm] + proton [periplasm] <=> L-glutamine [cytosol] + proton [cytosol] | several | - | - | -
GLTMN_GLCtex: Galantamine Glucuronide diffusion extracellular to periplasm | Galantamine Glucuronide [extracellular space] <=> Galantamine Glucuronide [periplasm] | several | - | - | -
GLTMN_GLCt2pp: Glucuronate transport in via proton symport Galantamine Glucuronide, periplasmatic | Galantamine Glucuronide [periplasm] + proton [periplasm] => Galantamine Glucuronide [cytosol] + proton [cytosol] | several | - | - | -
GLTMNtepp: beta-glucuronidase reaction product export Galantamine, periplasmatic | Galantamine [cytosol] => Galantamine [periplasm] | several | - | - | -
GLTMNtex: Galantamine diffusion extracellular to periplasm | Galantamine [extracellular space] <=> Galantamine [periplasm] | several | - | - | -
GLU_Ltex: L-glutamate diffusion extracellular to periplasm | L-glutamate [extracellular space] <=> L-glutamate [periplasm] | several | - | - | -
GLUabcpp: L-glutamate transport via ABC system, periplasmatic | ATP [cytosol] + L-glutamate [periplasm] + Water [cytosol] => ADP [cytosol] + L-glutamate [cytosol] + proton [cytosol] + hydrogenphosphate [cytosol] | several | 3.6.3.21 | - | -
GLUt2pp: L-glutamate transport in via proton symport, periplasmatic | L-glutamate [periplasm] + proton [periplasm] => L-glutamate [cytosol] + proton [cytosol] | several | - | - | -
r1144pp: Major Facilitator (Mfs) Tcdb:2.A.18.6.3, periplasmatic | L-glutamate [periplasm] + Sodium [periplasm] => L-glutamate [cytosol] + Sodium [cytosol] | several | - | - | -